One subsystem of Gut microbiome atlas model msp_0025, a genome-scale metabolic model of Akkermansia muciniphila (metagenomic species pangenome msp_0025): 69 reactions.
The model file names no subsystems; reactions are grouped by the subsystem or pathway that their identifiers have in BiGG, VMH, KEGG or MetaCyc, so a group may be only a fragment of its pathway.

- H2O + ATP -> ADP + Phosphate + H+ in the cytosol. ATP phosphohydrolase (protein-secreting) (EC 3.6.1.3, 3.6.1.5, 3.6.1.8, 3.6.1.15, 3.6.3.1, 3.6.3.2, 3.6.3.3, 3.6.3.4, 3.6.3.5, 3.6.3.6, 3.6.3.7, 3.6.3.8, 3.6.3.9, 3.6.3.10, 3.6.3.11, 3.6.3.12, 3.6.3.14, 3.6.3.15, 3.6.3.16, 3.6.3.17, 3.6.3.18, 3.6.3.19, 3.6.3.20, 3.6.3.21, 3.6.3.22, 3.6.3.23, 3.6.3.24, 3.6.3.25, 3.6.3.26, 3.6.3.27, 3.6.3.28, 3.6.3.29, 3.6.3.30, 3.6.3.31, 3.6.3.32, 3.6.3.33, 3.6.3.34, 3.6.3.35, 3.6.3.36, 3.6.3.37, 3.6.3.38, 3.6.3.39, 3.6.3.40, 3.6.3.41, 3.6.3.42, 3.6.3.43, 3.6.3.44, 3.6.3.46, 3.6.3.47, 3.6.3.48, 3.6.3.49, 3.6.3.50, 3.6.3.51, 3.6.3.52, 3.6.3.53, 3.6.4.1, 3.6.4.2, 3.6.4.3, 3.6.4.4, 3.6.4.5, 3.6.4.6, 3.6.4.7, 3.6.4.8, 3.6.4.9, 3.6.4.10, 3.6.4.11, 3.6.1.-), no gene assigned.
- H2O + ATP -> PPi + AMP in the cytosol. ATP pyrophosphohydrolase (EC 3.6.1.8), no gene assigned.
- ATP -> PPi + cAMP in the cytosol. ATP pyrophosphate-lyase (cyclizing) (EC 4.6.1.1), no gene assigned.
- H2O + cAMP -> AMP in the cytosol. Adenosine 3',5'-phosphate 5'-nucleotidohydrolase (EC 3.1.4.17), no gene assigned.
- ATP + AMP <-> 2 ADP in the cytosol. ATP:AMP phosphotransferase (EC 2.7.4.3), no gene assigned.
- H2O + AMP <-> ribose-5-phosphate + Adenine in the cytosol. AMP phosphoribohydrolase (EC 3.2.2.4), no gene assigned.
- PRPP + Adenine -> PPi + AMP in the cytosol. AMP:pyrophosphate phosphoribosyltransferase (EC 2.4.2.7, 2.4.2.8), no gene assigned.
- H2O + H+ + Adenine -> NH3 + HYXN in the cytosol. Adenine aminohydrolase (EC 3.5.4.2), no gene assigned.
- PRPP + HYXN -> PPi + IMP in the cytosol. IMP:pyrophosphate phosphoribosyltransferase (EC 2.4.2.8), no gene assigned.
- H2O + IMP -> Phosphate + H+ + Inosine in the cytosol. Inosine 5'-monophosphate phosphohydrolase (EC 3.1.3.5, 3.1.3.5), no gene assigned.
- Phosphate + H+ + Inosine <-> HYXN + Ribose 1-phosphate in the cytosol. inosine:orthophosphate ribosyltransferase (EC 2.4.2.1, 2.4.2.15), no gene assigned.
- Phosphate + H+ + Deoxyinosine <-> HYXN + deoxyribose-1-phosphate in the cytosol. Deoxyinosine:orthophosphate ribosyltransferase (EC 2.4.2.1, 2.4.2.4), no gene assigned.
- Phosphate + H+ + Deoxyguanosine <-> Guanine + deoxyribose-1-phosphate in the cytosol. Deoxyguanosine:orthophosphate ribosyltransferase (EC 2.4.2.1, 2.4.2.4), no gene assigned.
- PRPP + Guanine -> PPi + GMP in the cytosol. GMP:pyrophosphate phosphoribosyltransferase (EC 2.4.2.7, 2.4.2.8, 2.4.2.22), no gene assigned.
- ATP + GMP <-> ADP + GDP in the cytosol. ATP:(d)GMP phosphotransferase (EC 2.7.4.8), no gene assigned.
- H2O + GMP -> Phosphate + H+ + Guanosine in the cytosol. Guanosine 5'-monophosphate phosphohydrolase (EC 3.1.3.5, 3.1.3.5), no gene assigned.
- Phosphate + H+ + Guanosine <-> Guanine + Ribose 1-phosphate in the cytosol. guanosine:orthophosphate ribosyltransferase (EC 2.4.2.1, 2.4.2.15), no gene assigned.
- Phosphate + H+ + Adenosine <-> Adenine + Ribose 1-phosphate in the cytosol. Adenosine:orthophosphate ribosyltransferase (EC 2.4.2.1), no gene assigned.
- Phosphate + H+ + Deoxyadenosine <-> Adenine + deoxyribose-1-phosphate in the cytosol. Deoxyadenosine:orthophosphate ribosyltransferase (EC 2.4.2.1, 2.4.2.4), no gene assigned.
- Phosphate + H+ + Xanthosine <-> XAN + Ribose 1-phosphate in the cytosol. Xanthosine:orthophosphate ribosyltransferase (EC 2.4.2.1), no gene assigned.
- PRPP + XAN -> PPi + XMP in the cytosol. XMP:pyrophosphate phosphoribosyltransferase (EC 2.4.2.22, 2.4.2.8), no gene assigned.
- H2O + NAD + IMP <-> NADH + H+ + XMP in the cytosol. IMP:NAD+ oxidoreductase (EC 1.1.1.205), no gene assigned.
- ATP + NH3 + XMP <-> PPi + AMP + H+ + GMP in the cytosol. Xanthosine-5'-phosphate:ammonia ligase (AMP-forming) (EC 6.3.4.1, 6.3.5.2), no gene assigned.
- H2O + ATP + L-Glutamine + XMP -> PPi + AMP + L-Glutamate + H+ + GMP in the cytosol. Xanthosine-5'-phosphate:L-glutamine amido-ligase (AMP-forming) (EC 6.3.5.2), no gene assigned.
- H2O + XMP -> Phosphate + H+ + Xanthosine in the cytosol. Xanthosine 5'-phosphate phosphohydrolase (EC 3.1.3.5, 3.1.3.5), no gene assigned.
- H2O + IMP <-> FAICAR in the cytosol. IMP 1,2-hydrolase (decyclizing) (EC 3.5.4.10), no gene assigned.
- GTP + L-Aspartate + IMP <-> Phosphate + GDP + 2 H+ + Adenylosuccinate in the cytosol. IMP:L-aspartate ligase (GDP-forming) (EC 6.3.4.4), no gene assigned.
- Adenylosuccinate <-> AMP + Fumarate in the cytosol. N6-(1,2-Dicarboxyethyl)AMP AMP-lyase (EC 4.3.2.2), no gene assigned.
- SAICAR <-> Fumarate + AICAR in the cytosol. 1-(5'-Phosphoribosyl)-5-amino-4-(N-succinocarboxamide)-imidazole (EC 4.3.2.2), no gene assigned.
- 10-Formyltetrahydrofolate + AICAR -> Tetrahydrofolate + FAICAR in the cytosol. 10-Formyltetrahydrofolate:5'-phosphoribosyl-5-amino-4- (EC 2.1.2.3), no gene assigned.
- H2O + AMP -> Phosphate + H+ + Adenosine in the cytosol. Adenosine 5'-monophosphate phosphohydrolase (EC 3.1.3.5, 3.1.3.5), no gene assigned.
- ATP + Adenosine -> ADP + AMP in the cytosol. ATP:adenosine 5'-phosphotransferase (EC 2.7.1.20, 2.7.1.74), no gene assigned.
- ATP + GDP <-> ADP + GTP in the cytosol. ATP:nucleoside-diphosphate phosphatransferase (EC 2.7.4.6), no gene assigned.
- ATP + NDP <-> ADP + NTP in the cytosol. ATP:nucleoside-diphosphate phosphatransferase (EC 2.7.4.6), no gene assigned.
- H2O + GTP -> PPi + GMP in the cytosol. Guanosine 5'-triphosphate pyrophosphohydrolase (EC 3.6.1.8, 3.6.1.19), no gene assigned.
- ATP + GTP -> AMP + Guanosine 5'-triphosphate,3'-diphosphate in the cytosol. ATP:GTP 3'-pyrophosphotransferase (EC 2.7.6.5), no gene assigned.
- H2O + Guanosine 5'-triphosphate,3'-diphosphate -> Phosphate + H+ + Guanosine 3',5'-bis(diphosphate) in the cytosol. Guanosine 3'-diphosphate 5'-triphosphate 5'-phosphohydrolase (EC 3.6.1.11, 3.6.1.40), no gene assigned.
- H2O + Guanosine 3',5'-bis(diphosphate) -> PPi + GDP in the cytosol. Guanosine-3',5'-bis(diphosphate) 3'-pyrophosphohydrolase (EC 3.1.7.2), no gene assigned.
- GDP + Phosphoenolpyruvate -> Pyruvate + GTP in the cytosol. GTP:pyruvate O2-phosphotransferase (EC 2.7.1.40), no gene assigned.
- GTP -> PPi + cGMP in the cytosol. GTP pyrophosphate-lyase (cyclizing) (EC 4.6.1.1, 4.6.1.2), no gene assigned.
- ATP + IDP <-> ADP + ITP in the cytosol. ATP:nucleoside-diphosphate phosphatransferase (EC 2.7.4.6), no gene assigned.
- H2O + ITP -> PPi + IMP in the cytosol. Inosine 5'-triphosphate pyrophosphohydrolase (EC 3.6.1.8, 3.6.1.19), no gene assigned.
- H2O + ADPribose -> AMP + ribose-5-phosphate in the cytosol. ADPribose ribophosphohydrolase (EC 3.6.1.13), no gene assigned.
- H2O + L-Glutamine + PRPP -> PPi + L-Glutamate + 5-Phosphoribosylamine in the cytosol. 5-Phosphoribosylamine:pyrophosphate phosphoribosyltransferase (EC 2.4.2.14), no gene assigned.
- ATP + Glycine + 5-Phosphoribosylamine -> ADP + Phosphate + H+ + GAR in the cytosol. 5-Phospho-D-ribosylamine:glycine ligase (ADP-forming) (EC 6.3.4.13), no gene assigned.
- 10-Formyltetrahydrofolate + GAR -> H+ + Tetrahydrofolate + N-Formyl-GAR in the cytosol. 10-Formyltetrahydrofolate:5'-phosphoribosylglycinamide (EC 2.1.2.2), no gene assigned.
- H2O + ATP + L-Glutamine + N-Formyl-GAR -> ADP + Phosphate + L-Glutamate + H+ + 5'-Phosphoribosylformylglycinamidine in the cytosol. 5'-Phosphoribosylformylglycinamide:L-glutamine amido-ligase (EC 6.3.5.3), no gene assigned.
- ATP + 5'-Phosphoribosylformylglycinamidine <-> ADP + Phosphate + H+ + AIR in the cytosol. 2-(Formamido)-N1-(5-phosphoribosyl)acetamidine cyclo-ligase (EC 6.3.3.1), no gene assigned.
- H+ + 5'-Phosphoribosyl-4-carboxy-5-aminoimidazole <-> CO2 + AIR in the cytosol. 1-(5-Phospho-D-ribosyl)-5-amino-4-imidazolecarboxylate carboxy-lyase (EC 4.1.1.21), no gene assigned.
- H2O + XTP -> PPi + XMP in the cytosol. XTP pyrophosphohydrolase (EC 3.6.1.19), no gene assigned.
- ATP + dIDP <-> ADP + dITP in the cytosol. ATP:nucleoside-diphosphate phosphatransferase (EC 2.7.4.6), no gene assigned.
- H2O + dITP -> PPi + dIMP in the cytosol. 2'-Deoxyinosine-5'-triphosphate pyrophosphohydrolase (EC 3.6.1.19), no gene assigned.
- H2O + 2',3'-Cyclic AMP -> 3'-AMP in the cytosol. 2',3'-Cyclic AMP 3'-nucleotidohydrolase (EC 3.1.4.16), no gene assigned.
- H2O + 3'-AMP -> Phosphate + H+ + Adenosine in the cytosol. 3'-Adenosine monophosphate phosphohydrolase (EC 3.1.3.6), no gene assigned.
- ATP + L-Aspartate + 5'-Phosphoribosyl-4-carboxy-5-aminoimidazole -> ADP + Phosphate + 2 H+ + SAICAR in the cytosol. 1-(5-Phosphoribosyl)-5-amino-4-carboxyimidazole:L-aspartate ligase (EC 6.3.2.6), no gene assigned.
- H2O + 2',3'-Cyclic GMP -> Gp in the cytosol. 2',3'-Cyclic GMP 3'-nucleotidohydrolase (EC 3.1.4.16), no gene assigned.
- H2O + Gp -> Phosphate + H+ + Guanosine in the cytosol. Guanosine 3'-phosphate phosphohydrolase (EC 3.1.3.6), no gene assigned.
- 5'-Phosphoribosyl-4-carboxy-5-aminoimidazole -> H+ + 5-phosphoribosyl-5-carboxyaminoimidazole in the cytosol. 5-carboxyamino-1-(5-phospho-D-ribosyl)imidazole carboxymutase (EC 5.4.99.18), no gene assigned.
- GDP + trdrd -> H2O + dGDP + trdox in the cytosol. Ribonucleotide reductase: GDP (EC 1.17.4.1), no gene assigned.
- ATP + dGDP <-> ADP + dGTP in the cytosol. ATP:nucleoside-diphosphate phosphatransferase (EC 2.7.4.6), no gene assigned.
- H2O + dGTP -> PPi + dGMP in the cytosol. 2'-Deoxyguanosine 5'-triphosphate pyrophosphohydrolase (EC 3.6.1.19), no gene assigned.
- H2O + dGMP -> Phosphate + H+ + Deoxyguanosine in the cytosol. 2'-Deoxyguanosine 5'-monophosphate phosphohydrolase (EC 3.1.3.5, 3.1.3.5), no gene assigned.
- H+ + Deoxyguanosine + Triphosphate -> H2O + dGTP in the cytosol. dGTP triphosphohydrolase (EC 3.1.5.1), no gene assigned.
- ATP + dGMP <-> ADP + dGDP in the cytosol. ATP:(d)GMP phosphotransferase (EC 2.7.4.12, 2.7.4.8), no gene assigned.
- Phosphoenolpyruvate + dGDP -> Pyruvate + dGTP in the cytosol. dATP:pyruvate O2-phosphotransferase (EC 2.7.1.40), no gene assigned.
- GTP + trdrd -> H2O + dGTP + trdox in the cytosol. Ribonucleotide reductase: GTP (EC 1.17.4.2), no gene assigned.
- H2O + 3-phosphoadenylylsulfate -> Adenosine 3-5-bisphosphate + Sulfate + H+ in the cytosol. 3'-Phosphoadenylylsulfate nucleotidohydrolase (EC 3.6.1.9, 3.6.2.2), no gene assigned.
- ATP + Sulfate + H+ -> PPi + APS in the cytosol. ATP:sulfate adenylyltransferase (EC 2.7.7.4), no gene assigned.
- ATP + APS -> ADP + 3-phosphoadenylylsulfate in the cytosol. ATP:adenylylsulfate 3'-phosphotransferase (EC 2.7.1.25), no gene assigned.

Subsystem: Purine metabolism